One subsystem of AGORA2 Enterococcus faecalis ERV85, a genome-scale metabolic model of Enterococcus faecalis ERV85, version 2.01: 67 reactions and 47 genes.

1. dTDP-4-amino-4,6-dideoxy-D-glucose ammonia-lyase(dTDP-3-oxo-4,6-dideoxy-D-glucose-forming)
   dTDP-4-amino-4,6-dideoxy-D-galactose <-> dTDP-3-oxo-4,6-dideoxy-D-glucose + Ammonium  (cytosol)
   Genes: WP_002358614.1 or HMPREF1342_RS04135

2. R07384
   CMP + 2 proton + Plasmenylethanolamine <-> 1-Alkenyl-2-acylglycerol + CDP-ethanolamine(1-)  (cytosol)
   Genes: WP_002368238.1 or HMPREF1342_RS07030
   MetaNetX MNXR17268

3. CDP-glycerol polyglycerophosphate glycerophosphotransferase
   N-Acetyl-beta-D-mannosaminyl-1,4-N-acetyl-D- glucosaminyldiphosphoundecaprenol + 45 CDPglycerol <-> 45 CMP + 45 proton + Prenol-45n teichoic acid  (cytosol)
   Genes: HMPREF1342_RS13195 and HMPREF1342_RS09680
   MetaNetX MNXR28650

4. D-alanine-polyphosphoribitol ligase
   45 D-alanine + 45 ATP + Prenol-45n teichoic acid -> 45 AMP + 45 Water + 45 Diphosphate + Prenol-45n teichoic acid-alanine substituted  (cytosol)
   Genes: (WP_002382501.1 or HMPREF1342_RS04915) and HMPREF1342_RS04910 and HMPREF1342_RS04920 and HMPREF1342_RS04905
   MetaNetX MNXR28649

5. Teichoic acid D-alanine substituted export
   Peptidoglycan polymer (n-1 subunits) + Prenol-45n teichoic acid-alanine substituted <-> glycerol teichoic acid (n=45), linked, D-ala substituted + Undecaprenyl phosphate  (cytosol)
   Genes: (HMPREF1342_RS11590 or HMPREF1342_RS13165) and (HMPREF1342_RS11595 or HMPREF1342_RS13160)
   MetaNetX MNXR28654

6. UDP-N-acetylglucosamine:undecaprenylphosphate N-acetylglucosamine -1-phosphate transferase, EC 2.7.8.33
   UDP-N-acetyl-alpha-D-glucosamine(2-) + Undecaprenyl phosphate -> UMP + Undecaprenyl diphospho N-acetyl-glucosamine  (cytosol)
   Genes: HMPREF1342_RS11655
   MetaNetX MNXR81467

7. Minor teichoic acid synthesis (n=30)
   Water + 30 UDP-N-acetyl-D-galactosamine(2-) + 30 UDPglucose <-> minor teichoic acid (acetylgalactosamine glucose phosphate, n=30) + 30 UDP + 30 UMP  (cytosol)
   MetaNetX MNXR84311

8. phospho-N-acetylmuramoyl-pentapeptide-transferase (gamma-glutamate), EC 2.7.8.13
   UDP-N-acetylmuramoyl-L-alanyl-gamma-D-glutamyl-L-lysyl-D-alanyl-D-alanine + Undecaprenyl phosphate -> Undecaprenyl-diphospho-N-acetylmuramoyl-L-alanyl-gamma-D-glutamyl-L-lysyl-D-alanyl-D-alanine + UMP  (cytosol)
   Genes: WP_002368238.1 or HMPREF1342_RS07030
   MetaNetX MNXR55822

9. UDP-N-acetylglucosamine-N-acetylmuramyl-(pentapeptide)pyrophosphoryl-undecaprenol N-acetylglucosamine transferase, EC 2.4.1.227
   Undecaprenyl-diphospho-N-acetylmuramoyl-L-alanyl-gamma-D-glutamyl-L-lysyl-D-alanyl-D-alanine + UDP-N-acetyl-alpha-D-glucosamine(2-) -> proton + Undecaprenyl-diphospho-N-acetylmuramoyl-(N-acetylglucosamine)-L-alanyl-gamma-D-glutamyl-L-lysyl-D-alanyl-D-alanine + UDP  (cytosol)
   Genes: HMPREF1342_RS07020 or WP_002355896.1
   MetaNetX MNXR55984

10. glutamine synthetase (uaaGgla), EC 6.3.1.2
   ATP + Ammonium + Undecaprenyl-diphospho-N-acetylmuramoyl-(N-acetylglucosamine)-L-alanyl-gamma-D-glutamyl-L-lysyl-D-alanyl-D-alanine -> ADP + proton + hydrogenphosphate + Undecaprenyl-diphospho-N-acetylmuramoyl-(N-acetylglucosamine)-L-alanyl-D-isoglutaminyl-L-lysyl-D-alanyl-D-alanine  (cytosol)
   Genes: HMPREF1342_RS11475
   MetaNetX MNXR83020

11. phospho-N-acetylmuramoyl-pentapeptide-transferase (meso-2,6-diaminopimelate), EC 2.7.8.13
   Undecaprenyl phosphate + UDP-N-acetylmuramoyl-L-alanyl-D-glutamyl-meso-2,6-diaminopimeloyl-D-alanyl-D-alanine -> Undecaprenyl-diphospho-N-acetylmuramoyl-L-alanyl-D-glutamyl-meso-2,6-diaminopimeloyl-D-alanyl-D-alanine + UMP  (cytosol)
   Genes: WP_002368238.1 or HMPREF1342_RS07030
   MetaNetX MNXR4101

12. UDP-N-acetylglucosamine-N-acetylmuramyl-(pentapeptide)pyrophosphoryl-undecaprenol N-acetylglucosamine transferase, EC 2.4.1.227
   UDP-N-acetyl-alpha-D-glucosamine(2-) + Undecaprenyl-diphospho-N-acetylmuramoyl-L-alanyl-D-glutamyl-meso-2,6-diaminopimeloyl-D-alanyl-D-alanine -> proton + Undecaprenyl-diphospho-N-acetylmuramoyl-(N-acetylglucosamine)-L-ala-D-glu-meso-2,6-diaminopimeloyl-D-ala-D-ala + UDP  (cytosol)
   Genes: HMPREF1342_RS07020 or WP_002355896.1
   MetaNetX MNXR55985

13. glutamine synthetase (uaagmda), EC 6.3.1.2
   ATP + Ammonium + Undecaprenyl-diphospho-N-acetylmuramoyl-(N-acetylglucosamine)-L-ala-D-glu-meso-2,6-diaminopimeloyl-D-ala-D-ala -> ADP + proton + hydrogenphosphate + Undecaprenyl-diphospho-N-acetylmuramoyl-(N-acetylglucosamine)-L-alanyl-D-glutaminyl-meso-2,6-diaminopimeloyl-D-alanyl-D-alanine  (cytosol)
   Genes: HMPREF1342_RS11475
   MetaNetX MNXR83021

14. Peptidoglycan subunit synthesis
   Peptidoglycan polymer (n-1 subunits) + proton + Undecaprenyl-diphospho-N-acetylmuramoyl-(N-acetylglucosamine)-L-ala-D-glu-meso-2,6-diaminopimeloyl-D-ala-D-ala -> Peptidoglycan polymer (n subunits) + Carbon dioxide + Undecaprenyl diphosphate  (cytosol)
   Genes: HMPREF1342_RS16240 or HMPREF1342_RS09795 or HMPREF1342_RS13805
   MetaNetX MNXR67415

15. undecaprenyl-diphosphatase, EC 3.6.1.27
   Water + Undecaprenyl diphosphate -> proton + hydrogenphosphate + Undecaprenyl phosphate  (cytosol)
   Genes: WP_010715376.1 or HMPREF1342_RS12925
   MetaNetX MNXR55989

16. Teichoic acid glucose substituted export
   Peptidoglycan polymer (n-1 subunits) + Prenol-45n teichoic acid-glucose substituted <-> glycerol teichoic acid (n=45), linked, glucose substituted + Undecaprenyl phosphate  (cytosol)
   Genes: (HMPREF1342_RS11590 or HMPREF1342_RS13165) and (HMPREF1342_RS13160 or HMPREF1342_RS11595)
   MetaNetX MNXR28653

17. Teichoic acid unsubstituted export
   Peptidoglycan polymer (n-1 subunits) + Prenol-45n teichoic acid <-> glycerol teichoic acid (n=45), linked, unsubstituted + Undecaprenyl phosphate  (cytosol)
   Genes: (HMPREF1342_RS13160 or HMPREF1342_RS11595) and (HMPREF1342_RS13165 or HMPREF1342_RS11590)
   MetaNetX MNXR28652

18. Polyglycerol-phosphate alpha-glucosyltransferase
   Prenol-45n teichoic acid + 45 UDPglucose <-> 45 proton + Prenol-45n teichoic acid-glucose substituted + 45 UDP  (cytosol)
   MetaNetX MNXR80491

19. Ethanolamine ammonia-lyase, EC 4.3.1.7
   Ethanolamine -> Acetaldehyde + Ammonium  (cytosol)
   Genes: HMPREF1342_RS15715 or (WP_002363986.1 or HMPREF1342_RS15710) or (HMPREF1342_RS12570 or WP_002359782.1)
   Rhea 15316; KEGG R00749; MetaNetX MNXR97968

20. glucosamine-1-phosphate N-acetyltransferase, EC 2.3.1.157
   Acetyl-CoA + D-Glucosamine 1-phosphate -> N-Acetyl-D-glucosamine 1-phosphate + Coenzyme A + proton  (cytosol)
   Genes: 1134799.3.1238_5_4.peg
   MetaNetX MNXR2417

21. glutamine synthetase (uaaAgld), EC 6.3.1.2
   ATP + Ammonium + Undecaprenyl-diphospho-N-acetylmuramoyl-(N-acetylglucosamine)-L-alanyl-D-glutamyl-L-lysyl-D-alanyl-D-alanine -> ADP + proton + hydrogenphosphate + Undecaprenyl-diphospho-N-acetylmuramoyl-(N-acetylglucosamine)-L-alanyl-D-glutaminyl-L-lysyl-D-alanyl-D-alanine  (cytosol)
   Genes: HMPREF1342_RS11475
   MetaNetX MNXR83019

22. Hexadecanoyl(palmitoyl)-glycerol-3-phosphate O-acyltransferase
   Glycerol 3-phosphate + fa6coa,Iso-C16:0 CoA Isohexadecanoyl-CoA <-> 1-hexadecanoyl-sn-glycerol 3-phosphate + Coenzyme A  (cytosol)
   Genes: WP_002382346.1 or (HMPREF1342_RS17375 and HMPREF1342_RS15770)
   MetaNetX MNXR80496

23. isoheptadecanoyl-UDP-glucosyltransferase (monoglucosyl)
   1,2-Diisoheptadecanoyl-sn-glycerol + UDPglucose <-> proton + Monoglucosyl-1,2 diisoheptadecanoylglycerol + UDP  (cytosol)
   MetaNetX MNXR80528

24. isoheptadecanoyl-UDP-glucosyltransferase (diglucosyl)
   Monoglucosyl-1,2 diisoheptadecanoylglycerol + UDPglucose <-> Diglucosyl-1,2 diisoheptadecanoylglycerol + proton + UDP  (cytosol)
   MetaNetX MNXR80519

25. isoheptadecanoyl-lipoteichoic acid synthesis (n=24), linked, unsubstituted, EC 2.7.8.12
   24 CDPglycerol + Diglucosyl-1,2 diisoheptadecanoylglycerol <-> 24 CMP + 24 proton + Isoheptadecanoyllipoteichoic acid (n=24), linked, unsubstituted  (cytosol)
   Genes: HMPREF1342_RS13195
   MetaNetX MNXR28749

26. Isoheptadecanoyl-lipoteichoic acid synthesis n=24 linked glucose substituted
   Isoheptadecanoyllipoteichoic acid (n=24), linked, unsubstituted + 24 UDPglucose <-> 24 proton + Isoheptadecanoyllipoteichoic acid (n=24), linked, glucose substituted + 24 UDP  (cytosol)
   MetaNetX MNXR80537

27. Isoheptadecanoyl-lipoteichoic acid synthesis n=24 unlinked D-alanine substituted
   24 D-alanine + 24 ATP + Isoheptadecanoyllipoteichoic acid (n=24), linked, unsubstituted -> 24 AMP + 24 Water + Isoheptadecanoyllipoteichoic acid (n=24), linked, D-alanine substituted + 24 Diphosphate  (cytosol)
   Genes: HMPREF1342_RS04920
   MetaNetX MNXR28776

28. isoheptadecanoyl-lipoteichoic acid synthesis (n=24), linked, N-acetylglucosamine substituted, EC 2.7.8.-
   Isoheptadecanoyllipoteichoic acid (n=24), linked, unsubstituted + 24 UDP-N-acetyl-alpha-D-glucosamine(2-) <-> 24 proton + Isoheptadecanoyllipoteichoic acid (n=24), linked, N-acetyl-D-glucosamine + 24 UDP  (cytosol)
   Genes: HMPREF1342_RS11655
   MetaNetX MNXR67457

29. phosphoglucosamine mutase, EC 5.4.2.10
   D-Glucosamine 1-phosphate <-> D-Glucosamine 6-phosphate  (cytosol)
   Genes: 1134799.3.1445_3.peg or 1134799.3.1698_3.peg or 1134799.3.1892_3.peg
   MetaNetX MNXR4183

30. Stearoyl-glycerol-3-phosphate O-acyltransferase
   Glycerol 3-phosphate + Stearoyl-CoA (n-C18:0CoA) -> 1-octadecanoyl-sn-glycerol 3-phosphate + Coenzyme A  (cytosol)
   Genes: WP_002382346.1 or (HMPREF1342_RS17375 and HMPREF1342_RS15770)
   MetaNetX MNXR92341

31. Stearoyl-UDP-glucosyltransferase monoglucosyl
   1,2-Diacyl-sn-glycerol (dioctadecanoyl, n-C18:0) + UDPglucose -> proton + Monoglucosyl-1,2 distearoylglycerol + UDP  (cytosol)
   MetaNetX MNXR94335

32. Stearoyl-UDP-glucosyltransferase diglucosyl
   Monoglucosyl-1,2 distearoylglycerol + UDPglucose -> Diglucosyl-1,2 distearoylglycerol + proton + UDP  (cytosol)
   MetaNetX MNXR80518

33. stearoyl-lipoteichoic acid synthesis (n=24), linked, unsubstituted, EC 2.7.8.12
   24 CDPglycerol + Diglucosyl-1,2 distearoylglycerol <-> 24 CMP + 24 proton + Stearoyllipoteichoic acid (n=24), linked, unsubstituted  (cytosol)
   Genes: HMPREF1342_RS13195
   MetaNetX MNXR28748

34. Stearoyl-lipoteichoic acsd synthesis n=24 linked glucose substituted
   Stearoyllipoteichoic acid (n=24), linked, unsubstituted + 24 UDPglucose <-> 24 proton + Stearoyllipoteichoic acid (n=24), linked, glucose substituted + 24 UDP  (cytosol)
   MetaNetX MNXR80536

35. Stearoyl-lipoteichoic acid synthesis n=24 unlinked D-alanine substituted
   24 D-alanine + 24 ATP + Stearoyllipoteichoic acid (n=24), linked, unsubstituted -> 24 AMP + 24 Water + 24 Diphosphate + Stearoyllipoteichoic acid (n=24), linked, D-alanine substituted  (cytosol)
   Genes: HMPREF1342_RS04920
   MetaNetX MNXR28775

36. stearoyl-lipoteichoic acid synthesis (n=24), linked, N-acetylglucosamine substituted, EC 2.7.8.-
   Stearoyllipoteichoic acid (n=24), linked, unsubstituted + 24 UDP-N-acetyl-alpha-D-glucosamine(2-) <-> 24 proton + Stearoyllipoteichoic acid (n=24), linked, N-acetyl-D-glucosamine + 24 UDP  (cytosol)
   Genes: HMPREF1342_RS11655
   MetaNetX MNXR67456

37. Tetradecanoyl-CoA(myristoyl)-glycerol-3-phosphate O-acyltransferase
   Glycerol 3-phosphate + Tetradecanoyl-CoA (n-C14:0CoA) <-> 1-tetradecanoyl-sn-glycerol 3-phosphate + Coenzyme A  (cytosol)
   Genes: WP_002382346.1 or (HMPREF1342_RS15770 and HMPREF1342_RS17375)
   MetaNetX MNXR28660

38. DTDP-4-Dehydrorhamnose 3, 5-Epimerase, EC 5.1.3.13
   dTDP-4-dehydro-6-deoxy-alpha-D-glucose(2-) -> dTDP-4-dehydro-6-deoxy-L-mannose(2-)  (cytosol)
   Genes: WP_002356893.1 or HMPREF1342_RS11630
   MetaNetX MNXR74752

39. myristoyl-lipoteichoic acid synthesis (n=24), linked, unsubstituted, EC 2.7.8.12
   24 CDPglycerol + Diglucosyl-1,2 dimyristoylglycerol <-> 24 CMP + 24 proton + Myristoyllipoteichoic acid (n=24), linked, unsubstituted  (cytosol)
   Genes: HMPREF1342_RS13195
   MetaNetX MNXR28747

40. Myristoyl-lipoteichoic acid synthesis n=24 unlinked D-alanine substituted
   24 D-alanine + 24 ATP + Myristoyllipoteichoic acid (n=24), linked, unsubstituted -> 24 AMP + 24 Water + Myristoyllipoteichoic acid (n=24), linked, D-alanine substituted + 24 Diphosphate  (cytosol)
   Genes: HMPREF1342_RS04920
   MetaNetX MNXR94336

41. myristoyl-lipoteichoic acid synthesis (n=24), linked, N-acetylglucosamine substituted, EC 2.7.8.-
   Myristoyllipoteichoic acid (n=24), linked, unsubstituted + 24 UDP-N-acetyl-alpha-D-glucosamine(2-) <-> 24 proton + Myristoyllipoteichoic acid (n=24), linked, N-acetyl-D-glucosamine + 24 UDP  (cytosol)
   Genes: HMPREF1342_RS11655
   MetaNetX MNXR67455

42. palmitoyl-lipoteichoic acid synthesis (n=24), linked, unsubstituted, EC 2.7.8.12
   24 CDPglycerol + Diglucosyl-1,2 dipalmitoylglycerol <-> 24 CMP + 24 proton + Palmitoyllipoteichoic acid (n=24), linked, unsubstituted  (cytosol)
   Genes: HMPREF1342_RS13195
   MetaNetX MNXR28746

43. Palmitoyl-lipoteichoic acid synthesis n=24 unlinked D-alanine substituted
   24 D-alanine + 24 ATP + Palmitoyllipoteichoic acid (n=24), linked, unsubstituted -> 24 AMP + 24 Water + Palmitoyllipoteichoic acid (n=24), linked, D-alanine substituted + 24 Diphosphate  (cytosol)
   Genes: HMPREF1342_RS04920
   MetaNetX MNXR28773

44. palmitoyl-lipoteichoic acid synthesis (n=24), linked, N-acetylglucosamine substituted, EC 2.7.8.-
   Palmitoyllipoteichoic acid (n=24), linked, unsubstituted + 24 UDP-N-acetyl-alpha-D-glucosamine(2-) <-> 24 proton + Palmitoyllipoteichoic acid (n=24), linked, N-acetyl-D-glucosamine + 24 UDP  (cytosol)
   Genes: HMPREF1342_RS11655
   MetaNetX MNXR67454

45. anteisopentadecanoyl-lipoteichoic acid synthesis (n=24), linked, unsubstituted, EC 2.7.8.12
   24 CDPglycerol + Diglucosyl-1,2 dianteisopentadecanoylglycerol <-> Anteisopentadecanoyllipoteichoic acid (n=24), linked, unsubstituted + 24 CMP + 24 proton  (cytosol)
   Genes: HMPREF1342_RS13195
   MetaNetX MNXR28753

46. Anteisopentadecanoyl-lipoteichoic acid synthesis n=24 unlinked D-alanine substituted
   Anteisopentadecanoyllipoteichoic acid (n=24), linked, unsubstituted + 24 D-alanine + 24 ATP -> Anteisopentadecanoyllipoteichoic acid (n=24), linked, D-alanine substituted + 24 AMP + 24 Water + 24 Diphosphate  (cytosol)
   Genes: HMPREF1342_RS04920
   MetaNetX MNXR80543

47. anteisopentadecanoyl-lipoteichoic acid synthesis (n=24), linked, N-acetylglucosamine substituted, EC 2.7.8.-
   Anteisopentadecanoyllipoteichoic acid (n=24), linked, unsubstituted + 24 UDP-N-acetyl-alpha-D-glucosamine(2-) <-> Anteisopentadecanoyllipoteichoic acid (n=24), linked, N-acetyl-D-glucosamine + 24 proton + 24 UDP  (cytosol)
   Genes: HMPREF1342_RS11655
   MetaNetX MNXR67461

48. anteisoheptadecanoyl-lipoteichoic acid synthesis (n=24), linked, unsubstituted, EC 2.7.8.12
   24 CDPglycerol + Diglucosyl-1,2 dianteisoheptadecanoylglycerol <-> Anteisoheptadecanoyllipoteichoic acid (n=24), linked, unsubstituted + 24 CMP + 24 proton  (cytosol)
   Genes: HMPREF1342_RS13195
   MetaNetX MNXR28750

49. Anteisoheptadecanoyl-lipoteichoic acid synthesis n=24 linked glucose substituted
   Anteisoheptadecanoyllipoteichoic acid (n=24), linked, unsubstituted + 24 UDPglucose <-> Anteisoheptadecanoyllipoteichoic acid (n=24), linked, glucose substituted + 24 proton + 24 UDP  (cytosol)
   MetaNetX MNXR80538

50. Anteisoheptadecanoyl-lipoteichoic acid synthesis n=24 unlinked D-alanine substituted
   Anteisoheptadecanoyllipoteichoic acid (n=24), linked, unsubstituted + 24 D-alanine + 24 ATP -> Anteisoheptadecanoyllipoteichoic acid (n=24), linked, D-alanine substituted + 24 AMP + 24 Water + 24 Diphosphate  (cytosol)
   Genes: HMPREF1342_RS04920
   MetaNetX MNXR28777

51. anteisoheptadecanoyl-lipoteichoic acid synthesis (n=24), linked, N-acetylglucosamine substituted, EC 2.7.8.-
   Anteisoheptadecanoyllipoteichoic acid (n=24), linked, unsubstituted + 24 UDP-N-acetyl-alpha-D-glucosamine(2-) <-> Anteisoheptadecanoyllipoteichoic acid (n=24), linked, N-acetyl-D-glucosamine + 24 proton + 24 UDP  (cytosol)
   Genes: HMPREF1342_RS11655
   MetaNetX MNXR67458

52. isotetradecanoyl-lipoteichoic acid synthesis (n=24), linked, unsubstituted, EC 2.7.8.12
   24 CDPglycerol + Diglucosyl-1,2 diisotetradecanoylglycerol <-> 24 CMP + 24 proton + Isotetradecanoyllipoteichoic acid (n=24), linked, unsubstituted  (cytosol)
   Genes: HMPREF1342_RS13195
   MetaNetX MNXR28751

53. Isotetradecanoyl-lipoteichoic acid synthesis n=24 unlinked D-alanine substituted
   24 D-alanine + 24 ATP + Isotetradecanoyllipoteichoic acid (n=24), linked, unsubstituted -> 24 AMP + 24 Water + Isotetradecanoyllipoteichoic acid (n=24), linked, D-alanine substituted + 24 Diphosphate  (cytosol)
   Genes: HMPREF1342_RS04920
   MetaNetX MNXR28778

54. isotetradecanoyl-lipoteichoic acid synthesis (n=24), linked, N-acetylglucosamine substituted, EC 2.7.8.-
   Isotetradecanoyllipoteichoic acid (n=24), linked, unsubstituted + 24 UDP-N-acetyl-alpha-D-glucosamine(2-) <-> 24 proton + Isotetradecanoyllipoteichoic acid (n=24), linked, N-acetyl-D-glucosamine + 24 UDP  (cytosol)
   Genes: HMPREF1342_RS11655
   MetaNetX MNXR67459

55. isopentadecanoyl-lipoteichoic acid synthesis (n=24), linked, unsubstituted, EC 2.7.8.12
   24 CDPglycerol + Diglucosyl-1,2 diisopentadecanoylglycerol <-> 24 CMP + 24 proton + Isopentadecanoyllipoteichoic acid (n=24), linked, unsubstituted  (cytosol)
   Genes: HMPREF1342_RS13195
   MetaNetX MNXR28752

56. Isopentadecanoyl-lipoteichoic acid synthesis n=24 unlinked D-alanine substituted
   24 D-alanine + 24 ATP + Isopentadecanoyllipoteichoic acid (n=24), linked, unsubstituted -> 24 AMP + 24 Water + Isopentadecanoyllipoteichoic acid (n=24), linked, D-alanine substituted + 24 Diphosphate  (cytosol)
   Genes: HMPREF1342_RS04920
   MetaNetX MNXR28779

57. isopentadecanoyl-lipoteichoic acid synthesis (n=24), linked, N-acetylglucosamine substituted, EC 2.7.8.-
   Isopentadecanoyllipoteichoic acid (n=24), linked, unsubstituted + 24 UDP-N-acetyl-alpha-D-glucosamine(2-) <-> 24 proton + Isopentadecanoyllipoteichoic acid (n=24), linked, N-acetyl-D-glucosamine + 24 UDP  (cytosol)
   Genes: HMPREF1342_RS11655
   MetaNetX MNXR67460

58. isohexadecanoyl-lipoteichoic acid synthesis (n=24), linked, unsubstituted, EC 2.7.8.12
   24 CDPglycerol + Diglucosyl-1,2 diisohexadecanoylglycerol <-> 24 CMP + 24 proton + Isohexadecanoyllipoteichoic acid (n=24), linked, unsubstituted  (cytosol)
   Genes: HMPREF1342_RS13195
   MetaNetX MNXR28754

59. Isohexadecanoyl-lipoteichoic acid synthesis n=24 unlinked D-alanine substituted
   24 D-alanine + 24 ATP + Isohexadecanoyllipoteichoic acid (n=24), linked, unsubstituted -> 24 AMP + 24 Water + Isohexadecanoyllipoteichoic acid (n=24), linked, D-alanine substituted + 24 Diphosphate  (cytosol)
   Genes: HMPREF1342_RS04920
   MetaNetX MNXR28781

60. isohexadecanoyl-lipoteichoic acid synthesis (n=24), linked, N-acetylglucosamine substituted, EC 2.7.8.-
   Isohexadecanoyllipoteichoic acid (n=24), linked, unsubstituted + 24 UDP-N-acetyl-alpha-D-glucosamine(2-) <-> 24 proton + Isohexadecanoyllipoteichoic acid (n=24), linked, N-acetyl-D-glucosamine + 24 UDP  (cytosol)
   Genes: HMPREF1342_RS11655
   MetaNetX MNXR67462

61. UDP-N-acetylenolpyruvoylglucosamine reductase, EC 1.1.1.158
   proton + Nicotinamide adenine dinucleotide phosphate - reduced + UDP-N-acetyl-3-O-(1-carboxyvinyl)-D-glucosamine -> Nicotinamide adenine dinucleotide phosphate + UDP-N-acetylmuramate  (cytosol)
   Genes: HMPREF1342_RS04980 or WP_002356404.1
   MetaNetX MNXR55988

62. UDP-N-acetylmuramoyl-L-alanine synthetase, EC 6.3.2.8
   L-alanine + ATP + UDP-N-acetylmuramate -> ADP + proton + hydrogenphosphate + UDP-N-acetylmuramoyl-L-alanine  (cytosol)
   MetaNetX MNXR55986

63. UDP-N-acetylmuramoyl-L-alanyl-D-glutamate synthetase, EC 6.3.2.9
   ATP + D-Glutamate + UDP-N-acetylmuramoyl-L-alanine -> ADP + proton + hydrogenphosphate + UDP-N-acetylmuramoyl-L-alanyl-D-glutamate  (cytosol)
   Genes: WP_002383405.1 or HMPREF1342_RS07025
   MetaNetX MNXR5205

64. UDP-N-acetylmuramoyl-L-alanyl-D-glutamate:L-lysine ligase
   ATP + L-lysine + UDP-N-acetylmuramoyl-L-alanyl-D-glutamate <-> ADP + proton + hydrogenphosphate + UDP-N-acetylmuramoyl-L-alanyl-alpha-D-glutamyl-L-lysine  (cytosol)
   Genes: WP_002382474.1 or HMPREF1342_RS18860

65. UDP-N-acetylmuramoyl-L-alanyl-D-glutamyl-meso-2,6-diaminopimelate synthetase, EC 6.3.2.13
   meso-2,6-Diaminoheptanedioate + ATP + UDP-N-acetylmuramoyl-L-alanyl-D-glutamate -> ADP + proton + hydrogenphosphate + UDP-N-acetylmuramoyl-L-alanyl-D-gamma-glutamyl-meso-2,6-diaminopimelate  (cytosol)
   Genes: WP_002415877.1
   MetaNetX MNXR5186

66. UDP-N-acetylmuramoyl-L-alanyl-D-glutamyl-meso-2,6-diaminopimeloyl-D-alanyl-D-alanine synthetase, EC 6.3.2.15
   D-Alanyl-D-alanine + ATP + UDP-N-acetylmuramoyl-L-alanyl-D-gamma-glutamyl-meso-2,6-diaminopimelate -> ADP + proton + hydrogenphosphate + UDP-N-acetylmuramoyl-L-alanyl-D-glutamyl-meso-2,6-diaminopimeloyl-D-alanyl-D-alanine  (cytosol)
   Genes: WP_002355722.1
   MetaNetX MNXR5251

67. Undecaprenyl diphosphate synthase, EC 2.5.1.31
   Farnesyl diphosphate + 8 Isopentenyl diphosphate -> 8 Diphosphate + Undecaprenyl diphosphate  (cytosol)
   Genes: HMPREF1342_RS13205
   MetaNetX MNXR55990

Subsystem: Cell wall biosynthesis